A KEGG organism pathway
Organism: Wolbachia endosymbiont of Drosophila simulans wHa (Prokaryotes > Bacteria > Alphaproteobacteria > Wolbachia)
Genes are placed on KEGG's reference pathway by orthology. The organism may not use every step.

[Reaction sequence 1]
1) Oxaloacetate + Acetyl-CoA => Citrate. Citrate + CoA <=> Acetyl-CoA + H2O + Oxaloacetate (R00351, EC 2.3.3.1). Catalysed by citrate synthase: gltA (wHa_09630).
2) Citrate => Isocitrate. Citrate <=> cis-Aconitate + H2O (R01325, EC 4.2.1.3). Catalysed by aconitate hydratase: wHa_01260. Then: Isocitrate <=> cis-Aconitate + H2O (R01900, EC 4.2.1.3). Catalysed by aconitate hydratase: wHa_01260. Alternatively: Citrate <=> Isocitrate (R01324, EC 4.2.1.3). Catalysed by aconitate hydratase: wHa_01260.
3) Isocitrate => 2-Oxoglutarate. Isocitrate + NADP+ <=> Oxalosuccinate + NADPH + H+ (R01899, EC 1.1.1.42). Catalysed by isocitrate dehydrogenase: wHa_06700. Then: Oxalosuccinate <=> 2-Oxoglutarate + CO2 (R00268, EC 1.1.1.42). Catalysed by isocitrate dehydrogenase: wHa_06700. Alternatively: Isocitrate + NADP+ <=> 2-Oxoglutarate + CO2 + NADPH + H+ (R00267, EC 1.1.1.42). Catalysed by isocitrate dehydrogenase: wHa_06700.

[Further reactions]
  N-Acetyl-L-glutamate => N-Acetyl-L-glutamate 5-phosphate. ATP + N-Acetyl-L-glutamate <=> ADP + N-Acetyl-L-glutamate 5-phosphate (R02649, EC 2.7.2.8). Catalysed by acetylglutamate kinase: argB (wHa_01680).
  N-Acetyl-L-glutamate 5-semialdehyde => N-Acetylornithine. N-Acetylornithine + 2-Oxoglutarate <=> N-Acetyl-L-glutamate 5-semialdehyde + L-Glutamate (R02283, EC 2.6.1.11). Catalysed by acetylornithine/N-succinyldiaminopimelate aminotransferase: argD (wHa_04480), wHa_10680.
  L-Aspartate => 4-Phospho-L-aspartate. ATP + L-Aspartate <=> ADP + 4-Phospho-L-aspartate (R00480, EC 2.7.2.4). Catalysed by aspartate kinase: lysC (wHa_08020).
  4-Phospho-L-aspartate => L-Aspartate 4-semialdehyde. L-Aspartate 4-semialdehyde + Orthophosphate + NADP+ <=> 4-Phospho-L-aspartate + NADPH + H+ (R02291, EC 1.2.1.11). Catalysed by aspartate-semialdehyde dehydrogenase: asd (wHa_07970).
  Links 2-Oxoglutarate + L-Phenylalanine and L-Glutamate + Phenylpyruvate. L-Phenylalanine + 2-Oxoglutarate <=> Phenylpyruvate + L-Glutamate (R00694, EC 2.6.1.1). Catalysed by aspartate aminotransferase: aspC (wHa_08620).
  Links 2-Oxoglutarate + L-Tyrosine and L-Glutamate + 3-(4-Hydroxyphenyl)pyruvate. L-Tyrosine + 2-Oxoglutarate <=> 3-(4-Hydroxyphenyl)pyruvate + L-Glutamate (R00734, EC 2.6.1.1). Catalysed by aspartate aminotransferase: aspC.
  2-Oxoglutarate => Succinyl-CoA. 2-Oxoglutarate + CoA + NAD+ <=> Succinyl-CoA + CO2 + NADH + H+ (R08549, EC 1.2.1.105). Catalysed by 2-oxoglutarate dehydrogenase E1 component: sucA (wHa_10900); dihydrolipoyl dehydrogenase: lpdA1 (wHa_05270), lpdA2 (wHa_06370); 2-oxoglutarate dehydrogenase E2 component (dihydrolipoamide succinyltransferase): sucB (wHa_04330).
  2-Oxoadipate => Glutaryl-CoA. 2-Oxoadipate + CoA + NAD+ <=> Glutaryl-CoA + CO2 + NADH + H+ (R01933, EC 1.2.1.-). Catalysed by dihydrolipoyl dehydrogenase: lpdA1, lpdA2; 2-oxoglutarate dehydrogenase E2 component (dihydrolipoamide succinyltransferase): sucB.
  Pyruvate => Acetyl-CoA. Pyruvate + CoA + NAD+ <=> Acetyl-CoA + CO2 + NADH + H+ (R00209, EC 1.2.1.104). Catalysed by pyruvate dehydrogenase E1 component subunit alpha: pdhA (wHa_04100); pyruvate dehydrogenase E1 component subunit beta: wHa_03060; dihydrolipoyl dehydrogenase: lpdA1, lpdA2; pyruvate dehydrogenase E2 component (dihydrolipoyllysine-residue acetyltransferase): aceF (wHa_09830).
  3-Methyl-2-oxobutanoic acid => 2-Methylpropanoyl-CoA. 3-Methyl-2-oxobutanoic acid + CoA + NAD+ <=> 2-Methylpropanoyl-CoA + CO2 + NADH + H+ (R01210, EC 1.2.1.25). Catalysed by dihydrolipoyl dehydrogenase: lpdA1, lpdA2.
  (S)-3-Methyl-2-oxopentanoic acid => (S)-2-Methylbutanoyl-CoA. (S)-3-Methyl-2-oxopentanoic acid + CoA + NAD+ <=> (S)-2-Methylbutanoyl-CoA + CO2 + NADH + H+ (R03171, EC 1.2.1.25). Catalysed by dihydrolipoyl dehydrogenase: lpdA1, lpdA2.
  Oxaloacetate <=> L-Aspartate. L-Aspartate + 2-Oxoglutarate <=> Oxaloacetate + L-Glutamate (R00355, EC 2.6.1.1). Catalysed by aspartate aminotransferase: aspC.
  4-Methyl-2-oxopentanoate => 3-Methylbutanoyl-CoA. 4-Methyl-2-oxopentanoate + CoA + NAD+ <=> 3-Methylbutanoyl-CoA + CO2 + NADH + H+ (R01651, EC 1.2.1.25). Catalysed by dihydrolipoyl dehydrogenase: lpdA1, lpdA2.

This pathway is 2-Oxocarboxylic acid metabolism - Wolbachia endosymbiont of Drosophila simulans wHa.
KEGG pathway wen01210
Class: Pathway map

[Modules complete in this genome]
  Citrate cycle, first carbon oxidation, oxaloacetate => 2-oxoglutarate (M00010)
  Citrate cycle, second carbon oxidation, 2-oxoglutarate => oxaloacetate (M00011)
  Pyruvate oxidation, pyruvate => acetyl-CoA (M00307)
